SRR9205987.asm1 (Gibbons-Lab/2021_microbiome_course_data): Alanine and Aspartate Metabolism
Organism: an organism or community that the file does not name
9 reactions and 10 genes.
The model file names no subsystems; reactions are grouped by the subsystem or pathway that their identifiers have in BiGG, VMH, KEGG or MetaCyc, so a group may be only a fragment of its pathway.

1. Alanine racemase, EC 5.1.1.1
   L-Alanine ⇌ D-Alanine  (cytosol)
   Genes: k141_63_85 or k141_73_41

2. L-alanine transaminase, EC 2.6.1.2
   2-Oxoglutarate + L-Alanine ⇌ L-Glutamate + Pyruvate  (cytosol)
   Genes: k141_3_157

3. Aspartate transaminase, EC 2.6.1.1
   2-Oxoglutarate + L-Aspartate ⇌ L-Glutamate + Oxaloacetate  (cytosol)
   Genes: k141_3_157 or k141_44_24 or k141_44_40

4. L-asparaginase, EC 3.5.1.1, 3.5.1.38, 3.5.5.4
   L-Asparagine + H2O → L-Aspartate + Ammonium  (periplasm)
   Genes: k141_35_116

5. L-asparaginase, EC 3.5.1.1, 3.5.1.38, 3.5.5.4
   L-Asparagine + H2O → L-Aspartate + Ammonium  (cytosol)
   Genes: k141_34_8 or k141_35_116

6. Asparagine synthase (glutamine-hydrolysing), EC 6.3.5.4
   L-Aspartate + ATP + L-Glutamine + H2O → AMP + L-Asparagine + L-Glutamate + H+ + Diphosphate  (cytosol)
   Genes: k141_34_8 or k141_65_27

7. Asparagine synthetase, EC 6.3.1.1, 6.3.5.4
   L-Aspartate + ATP + Ammonium → AMP + L-Asparagine + H+ + Diphosphate  (cytosol)
   Genes: k141_65_27

8. L-aspartate oxidase, EC 1.4.3.16, 1.4.3.2
   L-Aspartate + H2O + O2 → Hydrogen peroxide + Ammonium + Oxaloacetate  (cytosol)
   Genes: k141_78_92

9. L-aspartase, EC 4.3.1.1
   L-Aspartate → Fumarate + Ammonium  (cytosol)
   Genes: k141_63_77

Genes: k141_63_85, k141_73_41, k141_3_157, k141_34_8, k141_35_116, k141_65_27, k141_78_92, k141_63_77, k141_44_24, k141_44_40